One subsystem of blankName (QuantitativeBiology/ai-hackathon-humangem), a genome-scale metabolic model of Homo sapiens: 19 reactions and 31 genes.

- [protein] + serine -> [protein]-L-serine + H2O in the cytosol. MAR07197, no gene assigned.
- [protein]-L-serine + UDP-N-acetyl-D-galactosamine -> H+ + Tn-antigen + UDP in the Golgi apparatus. MAR07436 (EC 2.4.1.41), encoded by GALNT16 or GALNT7 or GALNT18 or GALNT3 or GALNT12 or GALNT8 or GALNT15 or GALNT5 or GALNT6 or GALNT1 or GALNT2 or GALNT13 or GALNT14 or GALNT10 or GALNTL6 or GALNT11 or GALNT9 or GALNT17 or GALNT4.
- Tn-antigen + UDP-N-acetylglucosamine -> core 3 + H+ + UDP in the Golgi apparatus. MAR07174 (EC 2.4.1.147), encoded by B3GNT6.
- core 3 + UDP-N-acetylglucosamine -> core 4 + H+ + UDP in the Golgi apparatus. MAR07175 (EC 2.4.1.148), encoded by GCNT3 or B3GNT6.
- Tn-antigen + UDP-N-acetylglucosamine -> G00031 + H+ + UDP in the Golgi apparatus. MAR07180 (EC 2.4.1.102), encoded by GCNT3 or GCNT4 or GCNT1.
- G00031 + UDP-galactose -> G00032 + H+ + UDP in the Golgi apparatus. MAR07181 (EC 2.4.1.-), encoded by B4GALT5.
- CMP-N-acetylneuraminate + Tn-antigen -> CMP + H+ + sialyl-Tn antigen in the Golgi apparatus. MAR07183 (EC 2.4.99.3), encoded by ST6GALNAC1.
- Tn-antigen + UDP-galactose -> H+ + T-antigen + UDP in the Golgi apparatus. MAR07438 (EC 2.4.1.122), encoded by C1GALT1 or C1GALT1C1.
- CMP-N-acetylneuraminate + T-antigen -> CMP + H+ + sialyl-T antigen in the Golgi apparatus. MAR07171 (EC 2.4.99.4), encoded by ST3GAL1 or ST3GAL4 or ST3GAL2.
- CMP-N-acetylneuraminate + sialyl-T antigen -> CMP + disialyl-T antigen + H+ in the Golgi apparatus. MAR07172 (EC 2.4.99.3), encoded by ST6GALNAC1.
- T-antigen + UDP-N-acetylglucosamine -> core 2 + H+ + UDP in the Golgi apparatus. MAR07440 (EC 2.4.1.102), encoded by GCNT3 or GCNT4 or GCNT1.
- core 2 + UDP-N-acetylglucosamine -> glcnac-alpha-1,4-core 2 + H+ + UDP in the Golgi apparatus. MAR08255 (EC 2.4.1.-), encoded by A4GNT.
- T-antigen + UDP-N-acetylglucosamine -> glcnac-alpha-1,4-core 1 + H+ + UDP in the Golgi apparatus. MAR08254 (EC 2.4.1.-), encoded by A4GNT.
- Tn-antigen + UDP-N-acetyl-D-galactosamine -> core 5 + H+ + UDP in the Golgi apparatus. MAR08256, no gene assigned.
- Tn-antigen + UDP-N-acetylglucosamine -> core 6 + H+ + UDP in the Golgi apparatus. MAR08257, encoded by GCNT1.
- core 6 + UDP-galactose -> F1alpha + H+ + UDP in the Golgi apparatus. MAR08258, no gene assigned.
- Tn-antigen + UDP-N-acetyl-D-galactosamine -> core 7 + H+ + UDP in the Golgi apparatus. MAR08260, no gene assigned.
- Tn-antigen + UDP-galactose -> core 8 + H+ + UDP in the Golgi apparatus. MAR08261, no gene assigned.
- UDP-N-acetyl-D-galactosamine + Protein-Linked Serine Or Threonine Residue (O-Glycosylation Site) -> H+ + Tn-antigen + UDP in the Golgi apparatus. Galnac Transferase, Golgi Apparatus (EC 2.4.1.41), encoded by GALNT7 or GALNT3 or GALNT12 or GALNT8 or GALNT15 or GALNT5 or GALNT6 or GALNT1 or GALNT2 or GALNT13 or GALNT14 or GALNT10 or GALNT11 or GALNT9 or GALNT4. PMID 10767557, 12417297, 12507512, 12634319, 15147861, 9765313.

Genes: ST3GAL1, ST3GAL4, ST3GAL2, ST6GALNAC1, B3GNT6, GCNT3, GCNT4, GCNT1, B4GALT5, GALNT16, GALNT7, GALNT18, GALNT3, GALNT12, GALNT8, GALNT15, GALNT5, GALNT6, GALNT1, GALNT2, GALNT13, GALNT14, GALNT10, GALNTL6, GALNT11, GALNT9, GALNT17, GALNT4, C1GALT1, C1GALT1C1, A4GNT

Subsystem: O-glycan metabolism